O-Antigen nucleotide sugar biosynthesis - Chlamydia trachomatis L2b/Ams3
KEGG pathway ctlm00541
Organism: Chlamydia trachomatis L2b/Ams3 (Prokaryotes > Bacteria > Chlamydiota > Chlamydia)
Genes are placed on KEGG's reference pathway by orthology. The organism may not use every step.
Only part of this genome's gene assignments is listed here.
Class: Metabolism > Glycan biosynthesis and metabolism

[Reactions]
- N-Acetyl-alpha-D-glucosamine 1-phosphate => UDP-N-acetyl-alpha-D-glucosamine. UTP + N-Acetyl-alpha-D-glucosamine 1-phosphate <=> Diphosphate + UDP-N-acetyl-alpha-D-glucosamine (R00416, EC 2.7.7.23). Catalysed by UDP-N-acetylglucosamine/UDP-N-acetylgalactosamine diphosphorylase: L2BAMS3_00755.
